Steroid degradation in Cronobacter sakazakii (strain ATCC BAA-894)
Subsystem of Path2Models BMID000000141300, a genome-scale metabolic model of Cronobacter sakazakii (strain ATCC BAA-894). It holds 6 reactions.
The model assigns no subsystems; reactions are grouped by the KEGG pathway of their KEGG reaction, so a group may be only a fragment of its pathway. Arrows are two-way because the pipeline did not curate directions.

1. 4,5:9,10-diseco-3-hydroxy-5,9,17-trioxoandrosta-1(10),2-diene-4-oate hydrolase ( (2Z,4Z)-2-hydroxyhexa-2,4-dienoate-forming), EC 3.7.1.17
   H2O + 3-Hydroxy-5,9,17-trioxo-4,5:9,10-disecoandrosta-1(10),2-dien-4-oate <-> H(+) + 2-Hydroxy-cis-hex-2,4-dienoate + 9,17-dioxo-1,2,3,4,10,19-hexanorandrostan-5-oate  (intracellular)

2. 3,4-Dihydroxy-9,10-secoandrosta-1,3,5(10)-triene-9,17-dione:oxygen 4,5-oxidoreductase (decyclizing), EC 1.13.11.25
   H(+) + 3-Hydroxy-5,9,17-trioxo-4,5:9,10-disecoandrosta-1(10),2-dien-4-oate <-> 3,4-dihydroxy-9,10-secoandrosta-1,3,5(10)-triene-9,17-dione + dioxygen  (intracellular)

3. 3-hydroxy-9,10-secoandrosta-1,3,5(10)-triene-9,17-dione,FMNH2:oxygen oxidoreductase, EC 1.14.14.12
   H(+) + H2O + 3,4-dihydroxy-9,10-secoandrosta-1,3,5(10)-triene-9,17-dione + flavin mononucleotide <-> FMNH2 + dioxygen + 3-hydroxy-9,10-secoandrosta-1,3,5(10)-triene-9,17-dione  (intracellular)

4. R09885
   3-hydroxy-9,10-secoandrosta-1,3,5(10)-triene-9,17-dione <-> 9alpha-hydroxyandrosta-1,4-diene-3,17-dione  (intracellular)

5. androsta-1,4-diene-3,17-dione,NADH:oxygen oxidoreductase (9alpha-hydroxylating), EC 1.14.13.142
   H2O + 9alpha-hydroxyandrosta-1,4-diene-3,17-dione + NAD(+) <-> H(+) + NADH(2-) + androsta-1,4-diene-3,17-dione + dioxygen  (intracellular)

6. androstenedione:acceptor Delta1-oxidoreductase, EC 1.3.99.4
   androstenedione + an oxidized electron acceptor <-> AH2 + androsta-1,4-diene-3,17-dione  (intracellular)